Pentose and glucuronate interconversions in Campylobacter jejuni subsp jejuni CG8421
Subsystem of AGORA2 Campylobacter jejuni subsp jejuni CG8421, a genome-scale metabolic model of Campylobacter jejuni subsp jejuni CG8421, version 2.01. It holds 5 reactions and 6 genes.

1. arabinose-5-phosphate isomerase, EC 5.3.1.13
   D-ribulose 5-phosphate(2-) <=> D-Arabinose 5-phosphate  (cytosol)
   Genes: CJ8421_RS07130

2. 2-dehydro-3-deoxygluconokinase, EC 2.7.1.178, 2.7.1.45
   2-Dehydro-3-deoxy-D-gluconate + ATP => 2-Dehydro-3-deoxy-D-gluconate 6-phosphate + ADP + H+  (cytosol)
   Genes: CJ8421_RS05370

3. D ribose aldose ketose isomerase
   D-ribose <=> D-ribulose  (cytosol)
   Genes: CJ8421_RS01705

4. L-ribulose-5-phosphate 3-epimerase, EC 5.1.3.22, 5.-.-.-
   L-Ribulose 5-phosphate <=> L-Xylulose 5-phosphate  (cytosol)
   Genes: 478547.3.22_38.peg

5. xylose isomerase, EC 5.3.1.5
   aldehydo-D-xylose <=> D-xylulose  (cytosol)
   Genes: CJ8421_RS07570 or WP_002860682.1